Exchange and demand reactions in an organism or community that the file does not name
Subsystem of workspaceFinalTests12thSep (franciscozorrilla/Chalmers-iGEM2018), a genome-scale metabolic model of an organism or community that the file does not name. It holds 11 reactions.

Boundary reactions, system, leaves the system: L-homoserine; biomass; carbon dioxide.

Boundary reactions, system, closed by default: lipid - backbones; lipid - tails; oxygen.

Boundary reactions, system, enters the system: ammonium; D-glucose; phosphate; sulphate.

Boundary reactions, system, both ways: iron(2+).